Biosynthesis of nucleotide sugars - Curtobacterium citreum
KEGG pathway ccit01250
Organism: Curtobacterium citreum (Prokaryotes > Bacteria > Actinomycetota > Curtobacterium)
Projected from a reference pathway through KEGG orthologs, so not all of it need apply to this organism.
Class: Pathway map

[UDP-MurNAc biosynthesis, Fru-6P => UDP-MurNAc (module M00995, complete in this genome)]
1. D-Fructose 6-phosphate => D-Glucosamine 6-phosphate. L-Glutamine + D-Fructose 6-phosphate <=> L-Glutamate + D-Glucosamine 6-phosphate (R00768, EC 2.6.1.16). Catalysed by glutamine---fructose-6-phosphate transaminase (isomerizing): glmS (QPK07_09905), glmS (QPK07_15405).
2. D-Glucosamine 6-phosphate => alpha-D-Glucosamine 1-phosphate. alpha-D-Glucosamine 1-phosphate <=> D-Glucosamine 6-phosphate (R02060, EC 5.4.2.10). Catalysed by phosphoglucosamine mutase: glmM (QPK07_15420).
3. alpha-D-Glucosamine 1-phosphate => N-Acetyl-alpha-D-glucosamine 1-phosphate. Acetyl-CoA + alpha-D-Glucosamine 1-phosphate <=> CoA + N-Acetyl-alpha-D-glucosamine 1-phosphate (R05332, EC 2.3.1.157). Catalysed by bifunctional UDP-N-acetylglucosamine pyrophosphorylase / glucosamine-1-phosphate N-acetyltransferase: glmU (QPK07_03765).
4. N-Acetyl-alpha-D-glucosamine 1-phosphate => UDP-N-acetyl-alpha-D-glucosamine. UTP + N-Acetyl-alpha-D-glucosamine 1-phosphate <=> Diphosphate + UDP-N-acetyl-alpha-D-glucosamine (R00416, EC 2.7.7.23). Catalysed by bifunctional UDP-N-acetylglucosamine pyrophosphorylase / glucosamine-1-phosphate N-acetyltransferase: glmU.
5. UDP-N-acetyl-alpha-D-glucosamine => UDP-N-acetyl-3-(1-carboxyvinyl)-D-glucosamine. Phosphoenolpyruvate + UDP-N-acetyl-alpha-D-glucosamine <=> UDP-N-acetyl-3-(1-carboxyvinyl)-D-glucosamine + Orthophosphate (R00660, EC 2.5.1.7). Catalysed by UDP-N-acetylglucosamine 1-carboxyvinyltransferase: QPK07_08030, murA (QPK07_10230).
6. UDP-N-acetyl-3-(1-carboxyvinyl)-D-glucosamine => UDP-N-acetylmuramate. UDP-N-acetylmuramate + NAD+ <=> UDP-N-acetyl-3-(1-carboxyvinyl)-D-glucosamine + NADH + H+ (R03191, EC 1.3.1.98). Catalysed by UDP-N-acetylmuramate dehydrogenase: QPK07_11400. Alternatively: UDP-N-acetylmuramate + NADP+ <=> UDP-N-acetyl-3-(1-carboxyvinyl)-D-glucosamine + NADPH + H+ (R03192, EC 1.3.1.98). Catalysed by UDP-N-acetylmuramate dehydrogenase: QPK07_11400.

[UDP-Glc biosynthesis, Glc => UDP-Glc (module M00549, complete in this genome)]
1. alpha-D-Glucose => alpha-D-Glucose 6-phosphate. ATP + alpha-D-Glucose <=> ADP + alpha-D-Glucose 6-phosphate (R01786, EC 2.7.1.2). Catalysed by glucokinase: QPK07_08405; glucokinase: QPK07_03050, QPK07_06565, QPK07_16175. Alternatively: Polyphosphate + alpha-D-Glucose <=> Polyphosphate + alpha-D-Glucose 6-phosphate (R02189, EC 2.7.1.63). Catalysed by polyphosphate glucokinase: QPK07_07445.
2. alpha-D-Glucose 6-phosphate => D-Glucose 1-phosphate. D-Glucose 1-phosphate <=> alpha-D-Glucose 6-phosphate (R00959, EC 5.4.2.2). Catalysed by phosphoglucomutase: pgm (QPK07_03285).
3. D-Glucose 1-phosphate => UDP-glucose. UTP + D-Glucose 1-phosphate <=> Diphosphate + UDP-glucose (R00289, EC 2.7.7.9). Catalysed by UTP--glucose-1-phosphate uridylyltransferase: galU (QPK07_14395).

[dTDP-L-Rha biosynthesis, Glc-1P => dTDP-L-Rha (module M00793, complete in this genome)]
1. D-Glucose 1-phosphate => dTDP-glucose. dTTP + D-Glucose 1-phosphate <=> Diphosphate + dTDP-glucose (R02328, EC 2.7.7.24). Catalysed by glucose-1-phosphate thymidylyltransferase: rfbA (QPK07_10740).
2. dTDP-glucose => dTDP-4-oxo-6-deoxy-D-glucose. dTDP-glucose <=> dTDP-4-oxo-6-deoxy-D-glucose + H2O (R06513, EC 4.2.1.46). Catalysed by dTDP-glucose 4,6-dehydratase: rfbB (QPK07_10770).
3. dTDP-4-oxo-6-deoxy-D-glucose <=> dTDP-4-dehydro-beta-L-rhamnose (R06514, EC 5.1.3.13). Catalysed by dTDP-4-dehydrorhamnose 3,5-epimerase: rfbC (QPK07_10745).
4. dTDP-4-dehydro-beta-L-rhamnose => dTDP-L-rhamnose. dTDP-L-rhamnose + NADP+ <=> dTDP-4-dehydro-beta-L-rhamnose + NADPH + H+ (R02777, EC 1.1.1.133). Catalysed by dTDP-4-dehydrorhamnose reductase: rfbD (QPK07_10775).

[GDP-Man biosynthesis, Fru-6P => GDP-Man (module M01000, complete in this genome)]
1. D-Fructose 6-phosphate <=> D-Mannose 6-phosphate. D-Mannose 6-phosphate <=> D-Fructose 6-phosphate (R00772, EC 5.3.1.8). Catalysed by mannose-6-phosphate isomerase: manA (QPK07_10655).
2. D-Mannose 6-phosphate <=> D-Mannose 1-phosphate (R01818, EC 5.4.2.8). Catalysed by phosphomannomutase: QPK07_10875.
3. D-Mannose 1-phosphate => GDP-mannose. GTP + D-Mannose 1-phosphate <=> Diphosphate + GDP-mannose (R00885, EC 2.7.7.13). Catalysed by mannose-1-phosphate guanylyltransferase: QPK07_10940.

[UDP-Gal biosynthesis, Gal => UDP-Gal (module M00554, complete in this genome)]
1. alpha-D-Galactose => alpha-D-Galactose 1-phosphate. ATP + alpha-D-Galactose <=> ADP + alpha-D-Galactose 1-phosphate (R01092, EC 2.7.1.6). Catalysed by galactokinase: galK (QPK07_14980).
2. alpha-D-Galactose 1-phosphate => UDP-alpha-D-galactose. UDP-glucose + alpha-D-Galactose 1-phosphate <=> D-Glucose 1-phosphate + UDP-alpha-D-galactose (R00955, EC 2.7.7.12). Catalysed by UDPglucose--hexose-1-phosphate uridylyltransferase: galT (QPK07_14975).

[ADP-LDmanHep biosynthesis, sedoheptulose-7P => ADP-LDmanHep (module M00064, partly present)]
1. Sedoheptulose 7-phosphate <=> D-glycero-beta-D-manno-Heptose 7-phosphate (R05645, EC 5.3.1.28). Catalysed by D-sedoheptulose 7-phosphate isomerase: QPK07_08230.
2. D-glycero-beta-D-manno-Heptose 7-phosphate => D-glycero-beta-D-manno-Heptose 1,7-bisphosphate. ATP + D-glycero-beta-D-manno-Heptose 7-phosphate <=> ADP + D-glycero-beta-D-manno-Heptose 1,7-bisphosphate (R05646, EC 2.7.1.167). Catalysed by D-beta-D-heptose 7-phosphate kinase / D-beta-D-heptose 1-phosphate adenosyltransferase: rfaE2 (QPK07_08205), QPK07_08225.
3. D-glycero-beta-D-manno-Heptose 1,7-bisphosphate => D-glycero-beta-D-manno-Heptose 1-phosphate. D-glycero-beta-D-manno-Heptose 1,7-bisphosphate + H2O <=> D-glycero-beta-D-manno-Heptose 1-phosphate + Orthophosphate (R05647, EC 3.1.3.82). Catalysed by D-glycero-D-manno-heptose 1,7-bisphosphate phosphatase: QPK07_08250.
4. D-glycero-beta-D-manno-Heptose 1-phosphate => ADP-D-glycero-beta-D-manno-heptose. ATP + D-glycero-beta-D-manno-Heptose 1-phosphate <=> Diphosphate + ADP-D-glycero-beta-D-manno-heptose (R05644, EC 2.7.7.70). Catalysed by D-beta-D-heptose 7-phosphate kinase / D-beta-D-heptose 1-phosphate adenosyltransferase: rfaE2, QPK07_08225.
5. ADP-D-glycero-beta-D-manno-heptose => ADP-L-glycero-beta-D-manno-heptose. Reaction R05176. No gene is listed for this step.

[GDP-DDmanHep biosynthesis, sedoheptulose-7P => GDP-DDmanHep (module M01028, partly present)]
1. Sedoheptulose 7-phosphate <=> D-glycero-alpha-D-manno-Heptose 7-phosphate (R09769, EC 5.3.1.28). Catalysed by D-sedoheptulose 7-phosphate isomerase: QPK07_08230.
2. D-glycero-alpha-D-manno-Heptose 7-phosphate => D-glycero-alpha-D-manno-Heptose 1,7-bisphosphate. Reaction R09770. No gene is listed for this step.
3. D-glycero-alpha-D-manno-Heptose 1,7-bisphosphate => D-glycero-alpha-D-manno-Heptose 1-phosphate. D-glycero-alpha-D-manno-Heptose 1,7-bisphosphate + H2O <=> D-glycero-alpha-D-manno-Heptose 1-phosphate + Orthophosphate (R09771, EC 3.1.3.83). Catalysed by D-glycero-D-manno-heptose 1,7-bisphosphate phosphatase: QPK07_08250.
4. D-glycero-alpha-D-manno-Heptose 1-phosphate => GDP-D-glycero-alpha-D-manno-heptose. Reaction R09772. No gene is listed for this step.

[Further reactions]
  N-Acetyl-D-mannosamine 6-phosphate => N-Acetylneuraminate 9-phosphate. N-Acetylneuraminate 9-phosphate + Orthophosphate <=> N-Acetyl-D-mannosamine 6-phosphate + Phosphoenolpyruvate + H2O (R04435, EC 2.5.1.56). Catalysed by N-acetylneuraminate synthase: QPK07_04970.
  UDP-2-acetamido-3-amino-2,3-dideoxy-alpha-D-glucuronate => UDP-2,3-diacetamido-2,3-dideoxy-alpha-D-glucuronate. Acetyl-CoA + UDP-2-acetamido-3-amino-2,3-dideoxy-alpha-D-glucuronate <=> CoA + UDP-2,3-diacetamido-2,3-dideoxy-alpha-D-glucuronate (R10100, EC 2.3.1.201). Catalysed by UDP-2-acetamido-3-amino-2,3-dideoxy-glucuronate N-acetyltransferase: QPK07_02375.
  N-Acetyl-D-mannosamine => N-Acetylneuraminate. N-Acetylneuraminate + Orthophosphate <=> N-Acetyl-D-mannosamine + Phosphoenolpyruvate + H2O (R01804, EC 2.5.1.56). Catalysed by N-acetylneuraminate synthase: QPK07_04970.
  UDP-glucose => UDP-glucuronate. UDP-glucose + H2O + 2 NAD+ <=> UDP-glucuronate + 2 NADH + 2 H+ (R00286, EC 1.1.1.22). Catalysed by UDPglucose 6-dehydrogenase: QPK07_07480, QPK07_10815.
  UDP-N-acetyl-alpha-D-glucosamine <=> UDP-N-acetyl-D-mannosamine (R00420, EC 5.1.3.14). Catalysed by UDP-N-acetylglucosamine 2-epimerase (non-hydrolysing): wecB (QPK07_00700), wecB (QPK07_02420).
  UDP-glucose <=> UDP-alpha-D-galactose (R00291, EC 5.1.3.2). Catalysed by UDP-glucose 4-epimerase: QPK07_01535, galE (QPK07_10650).
  D-Glucose 1-phosphate => ADP-glucose. ATP + D-Glucose 1-phosphate <=> Diphosphate + ADP-glucose (R00948, EC 2.7.7.27). Catalysed by glucose-1-phosphate adenylyltransferase: QPK07_08770.
  dTDP-6-deoxy-beta-L-talose <=> dTDP-L-rhamnose (R10279, EC 5.1.3.25). Catalysed by dTDP-L-rhamnose 4-epimerase: QPK07_03340.
  alpha-D-Glucose 6-phosphate <=> D-Fructose 6-phosphate (R13199, EC 5.3.1.9). Catalysed by glucose-6-phosphate isomerase: pgi (QPK07_13445).
  D-Fructose => D-Fructose 6-phosphate. ATP + D-Fructose <=> ADP + D-Fructose 6-phosphate (R00760, EC 2.7.1.4). Catalysed by fructokinase: QPK07_01200.

[Modules complete in this genome]
  UDP-Glc biosynthesis, Glc => UDP-Glc (M00549)
  UDP-Gal biosynthesis, Gal => UDP-Gal (M00554)
  dTDP-L-Rha biosynthesis, Glc-1P => dTDP-L-Rha (M00793)
  UDP-GlcNAc biosynthesis, prokaryotes, Fru-6P => UDP-GlcNAc (M00909)
  UDP-MurNAc biosynthesis, Fru-6P => UDP-MurNAc (M00995)
  GDP-Man biosynthesis, Fru-6P => GDP-Man (M01000)
